Amino sugar and nucleotide sugar metabolism - Escherichia coli K-12 W3110
KEGG pathway ecj00520
Organism: Escherichia coli K-12 W3110 (Prokaryotes > Bacteria > Enterobacteria > Escherichia)
Projected from a reference pathway through KEGG orthologs, so not all of it need apply to this organism.
Class: Metabolism > Glycan biosynthesis and metabolism

## UDP-MurNAc biosynthesis, Fru-6P => UDP-MurNAc (module M00995, complete in this genome)
1) D-Fructose 6-phosphate => D-Glucosamine 6-phosphate. L-Glutamine + D-Fructose 6-phosphate <=> L-Glutamate + D-Glucosamine 6-phosphate (R00768, EC 2.6.1.16). Catalysed by glutamine---fructose-6-phosphate transaminase (isomerizing): glmS (JW3707).
2) D-Glucosamine 6-phosphate <=> alpha-D-Glucosamine 1-phosphate. alpha-D-Glucosamine 1-phosphate <=> D-Glucosamine 6-phosphate (R02060, EC 5.4.2.10). Catalysed by phosphoglucosamine mutase: glmM (JW3143).
3) alpha-D-Glucosamine 1-phosphate => N-Acetyl-alpha-D-glucosamine 1-phosphate. Acetyl-CoA + alpha-D-Glucosamine 1-phosphate <=> CoA + N-Acetyl-alpha-D-glucosamine 1-phosphate (R05332, EC 2.3.1.157). Catalysed by bifunctional UDP-N-acetylglucosamine pyrophosphorylase / glucosamine-1-phosphate N-acetyltransferase: glmU (JW3708).
4) N-Acetyl-alpha-D-glucosamine 1-phosphate => UDP-N-acetyl-alpha-D-glucosamine. UTP + N-Acetyl-alpha-D-glucosamine 1-phosphate <=> Diphosphate + UDP-N-acetyl-alpha-D-glucosamine (R00416, EC 2.7.7.23). Catalysed by bifunctional UDP-N-acetylglucosamine pyrophosphorylase / glucosamine-1-phosphate N-acetyltransferase: glmU.
5) UDP-N-acetyl-alpha-D-glucosamine => UDP-N-acetyl-3-(1-carboxyvinyl)-D-glucosamine. Phosphoenolpyruvate + UDP-N-acetyl-alpha-D-glucosamine <=> UDP-N-acetyl-3-(1-carboxyvinyl)-D-glucosamine + Orthophosphate (R00660, EC 2.5.1.7). Catalysed by UDP-N-acetylglucosamine 1-carboxyvinyltransferase: murA (JW3156).
6) UDP-N-acetyl-3-(1-carboxyvinyl)-D-glucosamine => UDP-N-acetylmuramate. UDP-N-acetylmuramate + NAD+ <=> UDP-N-acetyl-3-(1-carboxyvinyl)-D-glucosamine + NADH + H+ (R03191, EC 1.3.1.98). Catalysed by UDP-N-acetylmuramate dehydrogenase: murB (JW3940). Alternatively: UDP-N-acetylmuramate + NADP+ <=> UDP-N-acetyl-3-(1-carboxyvinyl)-D-glucosamine + NADPH + H+ (R03192, EC 1.3.1.98). Catalysed by UDP-N-acetylmuramate dehydrogenase: murB.

## UDP-Glc biosynthesis, Glc => UDP-Glc (module M00549, complete in this genome)
1) alpha-D-Glucose => alpha-D-Glucose 6-phosphate. ATP + alpha-D-Glucose <=> ADP + alpha-D-Glucose 6-phosphate (R01786, EC 2.7.1.2). Catalysed by glucokinase: glk (JW2385).
2) alpha-D-Glucose 6-phosphate <=> D-Glucose 1-phosphate. D-Glucose 1-phosphate <=> alpha-D-Glucose 6-phosphate (R00959, EC 5.4.2.2). Catalysed by phosphoglucomutase: pgm (JW0675).
3) D-Glucose 1-phosphate <=> UDP-glucose. UTP + D-Glucose 1-phosphate <=> Diphosphate + UDP-glucose (R00289, EC 2.7.7.9). Catalysed by UTP--glucose-1-phosphate uridylyltransferase: galU (JW1224), galF (JW2027).

## GDP-Man biosynthesis, Fru-6P => GDP-Man (module M01000, complete in this genome)
1) D-Fructose 6-phosphate <=> D-Mannose 6-phosphate. D-Mannose 6-phosphate <=> D-Fructose 6-phosphate (R00772, EC 5.3.1.8). Catalysed by mannose-6-phosphate isomerase: manA (JW1605).
2) D-Mannose 6-phosphate <=> D-Mannose 1-phosphate (R01818, EC 5.4.2.8). Catalysed by phosphomannomutase: cpsG (JW2033).
3) D-Mannose 1-phosphate <=> GDP-mannose. GTP + D-Mannose 1-phosphate <=> Diphosphate + GDP-mannose (R00885, EC 2.7.7.13). Catalysed by mannose-1-phosphate guanylyltransferase: cpsB (JW2034).

## UDP-Gal biosynthesis, Gal => UDP-Gal (module M00554, complete in this genome)
1) alpha-D-Galactose => alpha-D-Galactose 1-phosphate. ATP + alpha-D-Galactose <=> ADP + alpha-D-Galactose 1-phosphate (R01092, EC 2.7.1.6). Catalysed by galactokinase: galK (JW0740).
2) alpha-D-Galactose 1-phosphate <=> UDP-alpha-D-galactose. UDP-glucose + alpha-D-Galactose 1-phosphate <=> D-Glucose 1-phosphate + UDP-alpha-D-galactose (R00955, EC 2.7.7.12). Catalysed by UDPglucose--hexose-1-phosphate uridylyltransferase: galT (JW0741).

## UDP-Galf biosynthesis, UDP-Glc => UDP-Galf (module M01004, complete in this genome)
1) UDP-glucose <=> UDP-alpha-D-galactose (R00291, EC 5.1.3.2). Catalysed by UDP-glucose 4-epimerase: galE (JW0742).
2) UDP-alpha-D-galactose <=> UDP-alpha-D-galactofuranose (R00505, EC 5.4.99.9). Catalysed by UDP-galactopyranose mutase: glf (JW2021).

## Further reactions
- 1,6-Anhydro-N-acetyl-beta-muramate => N-Acetylmuramic acid 6-phosphate. ATP + 1,6-Anhydro-N-acetyl-beta-muramate + H2O <=> ADP + N-Acetylmuramic acid 6-phosphate (R12755, EC 2.7.1.170). Catalysed by anhydro-N-acetylmuramic acid kinase: ydhH (JW1632).
- UDP-glucose => UDP-glucuronate. UDP-glucose + H2O + 2 NAD+ <=> UDP-glucuronate + 2 NADH + 2 H+ (R00286, EC 1.1.1.22). Catalysed by UDPglucose 6-dehydrogenase: ugd (JW2010).
- N-Acetyl-D-glucosamine => N-Acetyl-D-glucosamine 6-phosphate. ATP + N-Acetyl-D-glucosamine <=> ADP + N-Acetyl-D-glucosamine 6-phosphate (R01201, EC 2.7.1.59). Catalysed by N-acetylglucosamine kinase: ycfX (JW1105).
- D-Glucosamine 6-phosphate => D-Fructose 6-phosphate. D-Glucosamine 6-phosphate + H2O <=> D-Fructose 6-phosphate + Ammonia (R00765, EC 3.5.99.6). Catalysed by glucosamine-6-phosphate deaminase: nagB (JW0664).
- UDP-N-acetyl-alpha-D-glucosamine <=> UDP-N-acetyl-D-mannosamine (R00420, EC 5.1.3.14). Catalysed by UDP-N-acetylglucosamine 2-epimerase (non-hydrolysing): rffE (JW5600).
- Chitin => N-Acetyl-D-glucosamine. Chitin + H2O <=> N-Acetyl-D-glucosamine + Chitin (R01206, EC 3.2.1.14). Catalysed by bifunctional chitinase/lysozyme: chiA (JW3300).
- N-Acetyl-D-mannosamine => N-Acetyl-D-mannosamine 6-phosphate. ATP + N-Acetyl-D-mannosamine <=> ADP + N-Acetyl-D-mannosamine 6-phosphate (R02705, EC 2.7.1.60). Catalysed by N-acylmannosamine kinase: nanK (JW5538).
- N-Acetyl-D-mannosamine 6-phosphate <=> N-Acetyl-D-glucosamine 6-phosphate. N-Acetyl-D-glucosamine 6-phosphate <=> N-Acetyl-D-mannosamine 6-phosphate (R02087, EC 5.1.3.9). Catalysed by N-acylglucosamine-6-phosphate 2-epimerase: nanE (JW3192).
- N-Acetyl-D-glucosamine 6-phosphate => D-Glucosamine 6-phosphate. N-Acetyl-D-glucosamine 6-phosphate + H2O <=> D-Glucosamine 6-phosphate + Acetate (R02059, EC 3.5.1.25). Catalysed by N-acetylglucosamine-6-phosphate deacetylase: nagA (JW0663).
- N-Acetyl-D-glucosamine => N-Acetyl-D-glucosamine 6-phosphate. Protein N(pi)-phospho-L-histidine + N-Acetyl-D-glucosamine <=> Protein histidine + N-Acetyl-D-glucosamine 6-phosphate (R05199, EC 2.7.1.193). Catalysed by sugar PTS system EIIA component: crr (JW2410); N-acetylglucosamine PTS system EIICBA or EIICB component: nagE (JW0665).
- Chitin => Chitobiose. Chitin + H2O <=> Chitobiose + Chitin (R02334, EC 3.2.1.14). Catalysed by bifunctional chitinase/lysozyme: chiA.
- Chitobiose => N-Acetyl-D-glucosamine. Chitobiose + H2O <=> 2 N-Acetyl-D-glucosamine (R00022, EC 3.2.1.52). Catalysed by beta-N-acetylhexosaminidase: nagZ (JW1093).
- N-Acetylmuramic acid 6-phosphate <=> N-Acetyl-D-glucosamine 6-phosphate. (R)-Lactate + N-Acetyl-D-glucosamine 6-phosphate <=> N-Acetylmuramic acid 6-phosphate + H2O (R08555, EC 4.2.1.126). Catalysed by N-acetylmuramic acid 6-phosphate etherase: yfeU (JW2421).
- N-Acetylmuramate => N-Acetylmuramic acid 6-phosphate. N-Acetylmuramate + Protein N(pi)-phospho-L-histidine <=> N-Acetylmuramic acid 6-phosphate + Protein histidine (R08559, EC 2.7.1.192). Catalysed by sugar PTS system EIIA component: crr; N-acetylmuramic acid PTS system EIICB component: murP (JW2422).
- alpha-D-Glucose 6-phosphate <=> beta-D-Fructose 6-phosphate (R02740, EC 5.3.1.9). Catalysed by glucose-6-phosphate isomerase: pgi (JW3985).
- alpha-D-Glucose 6-phosphate <=> D-Fructose 6-phosphate (R13199, EC 5.3.1.9). Catalysed by glucose-6-phosphate isomerase: pgi.
- D-Glucose 1-phosphate <=> ADP-glucose. ATP + D-Glucose 1-phosphate <=> Diphosphate + ADP-glucose (R00948, EC 2.7.7.27). Catalysed by glucose-1-phosphate adenylyltransferase: glgC (JW3393).
- D-Glucose 1-phosphate => dTDP-glucose. dTTP + D-Glucose 1-phosphate <=> Diphosphate + dTDP-glucose (R02328, EC 2.7.7.24). Catalysed by glucose-1-phosphate thymidylyltransferase: rfbA (JW2024), rffH (JW3763).
- 1,4-beta-D-Xylan => D-Xylose. D-Xylose + 1,4-beta-D-Xylan <=> 1,4-beta-D-Xylan + H2O (R01433, EC 3.2.1.37). Catalysed by xylan 1,4-beta-xylosidase: yagH (JW0264).
- UDP-L-arabinose <=> UDP-L-arabinofuranose (R09009, EC 5.4.99.9). Catalysed by UDP-galactopyranose mutase: glf.
- D-Mannose => D-Mannose 6-phosphate. Protein N(pi)-phospho-L-histidine + D-Mannose <=> Protein histidine + D-Mannose 6-phosphate (R02630, EC 2.7.1.191). Catalysed by mannose PTS system EIIAB component: manX (JW1806); mannose PTS system EIIC component: manY (JW1807); mannose PTS system EIID component: manZ (JW1808).
- D-Fructose => D-Fructose 6-phosphate. ATP + D-Fructose <=> ADP + D-Fructose 6-phosphate (R00760, EC 2.7.1.4). Catalysed by fructokinase: mak (JW0385).
- D-Glucose => alpha-D-Glucose 6-phosphate. Protein N(pi)-phospho-L-histidine + D-Glucose <=> Protein histidine + alpha-D-Glucose 6-phosphate (R02738, EC 2.7.1.199). Catalysed by sugar PTS system EIIA component: crr; glucose PTS system EIICB or EIICBA component: ptsG (JW1087); maltose/glucose PTS system EIICB component: malX (JW1613).
- N-Acetyl-D-galactosamine => N-Acetyl-D-galactosamine 6-phosphate. N-Acetyl-D-galactosamine + Protein N(pi)-phospho-L-histidine <=> N-Acetyl-D-galactosamine 6-phosphate + Protein histidine (R08366, EC 2.7.1.-). Catalysed by N-acetylgalactosamine PTS system EIIB component: agaV (JW3102).
- N-Acetyl-D-galactosamine 6-phosphate => D-Galactosamine 6-phosphate. N-Acetyl-D-galactosamine 6-phosphate + H2O <=> D-Galactosamine 6-phosphate + Acetate (R05168, EC 3.5.1.-). Catalysed by N-acetylgalactosamine-6-phosphate deacetylase: agaA (JW5527).
- D-Galactosamine => D-Galactosamine 6-phosphate. D-Galactosamine + Protein N(pi)-phospho-L-histidine <=> D-Galactosamine 6-phosphate + Protein histidine (R08367, EC 2.7.1.-). Catalysed by galactosamine PTS system EIIB component: agaB (JW3107); galactosamine PTS system EIIC component: agaC (JW3108); galactosamine PTS system EIID component: agaD (JW3109).

## Compounds on the reference map, across all species
UDP-glucose; D-Glucose; UDP-N-acetyl-alpha-D-glucosamine; UDP-alpha-D-galactose; D-Fructose 6-phosphate; D-Fructose; GDP-mannose; D-Glucose 1-phosphate; N-Acetyl-D-glucosamine; D-Mannose; UDP-glucuronate; D-Xylose; UDP-D-xylose; D-Glucuronate; UDP-N-acetyl-D-galactosamine; D-Arabinose; L-Arabinose; alpha-D-Glucose; D-Mannose 6-phosphate; GDP-L-fucose; D-Glucosamine; D-Galacturonate; D-Glucosamine 6-phosphate; N-Acetyl-D-glucosamine 6-phosphate; GDP-glucose; alpha-D-Galactose 1-phosphate; Chitin; ADP-glucose; CDP-glucose; UDP-D-galacturonate; D-Mannose 1-phosphate; N-Acetyl-D-mannosamine; alpha-D-Glucose 6-phosphate; Pectin; Chitosan; dTDP-glucose; UDP-L-arabinose; GDP-D-mannuronate; alpha-D-Galactose; L-Fucose; UDP-N-acetylmuramate; N-Acetyl-D-galactosamine; UDP-N-acetyl-D-mannosamine; UDP-apiose; Chitobiose; D-Galactosamine; GDP-L-galactose; 1,4-beta-D-Xylan; Arabinan; N-Acetylmuramate; L-Fucose 1-phosphate; UDP-alpha-D-galactofuranose; alpha-D-Xylose 1-phosphate; beta-L-Arabinose 1-phosphate; 1-Phospho-alpha-D-galacturonate; N-Acetyl-D-mannosamine 6-phosphate; N-Acetyl-alpha-D-glucosamine 1-phosphate; UDP-N-acetyl-3-(1-carboxyvinyl)-D-glucosamine; D-Glucuronate 1-phosphate; D-Glucosaminide; alpha-D-Glucosamine 1-phosphate; N-Acetyl-D-galactosamine 6-phosphate; D-Galactosamine 6-phosphate; UDP-6-sulfoquinovose; GDP-L-gulose; alpha-D-Arabinopyranose 1-phosphate; N-Acetylmuramic acid 6-phosphate; GDP-D-arabinopyranose; N-Acetyl-alpha-D-galactosamine 1-phosphate; UDP-L-arabinofuranose; 1,6-Anhydro-N-acetyl-beta-muramate; N-Acetylmuramic acid alpha-1-phosphate; alpha-D-Galactosamine 1-phosphate

## Modules complete in this genome
- UDP-Glc biosynthesis, Glc => UDP-Glc (M00549)
- UDP-Gal biosynthesis, Gal => UDP-Gal (M00554)
- UDP-GlcNAc biosynthesis, prokaryotes, Fru-6P => UDP-GlcNAc (M00909)
- UDP-MurNAc biosynthesis, Fru-6P => UDP-MurNAc (M00995)
- UDP-Galf biosynthesis, UDP-Glc => UDP-Galf (M01004)
- GDP-Man biosynthesis, Fru-6P => GDP-Man (M01000)

## Related pathways
- Glycolysis / Gluconeogenesis; Pentose and glucuronate interconversions; Fructose and mannose metabolism; Galactose metabolism; Ascorbate and aldarate metabolism; Starch and sucrose metabolism; Streptomycin biosynthesis; Polyketide sugar unit biosynthesis; Acarbose and validamycin biosynthesis; Lipopolysaccharide biosynthesis; Biosynthesis of various nucleotide sugars; Peptidoglycan biosynthesis
